Pentose and glucuronate interconversions in Salmonella enterica subsp enterica serovar Newport str CVM 22513
Subsystem of AGORA2 Salmonella enterica subsp enterica serovar Newport str CVM 22513, a genome-scale metabolic model of Salmonella enterica subsp enterica serovar Newport str CVM 22513, version 2.01. It holds 33 reactions and 54 genes.

1. 2-dehydro-3-deoxy-D-pentonate aldolase (2DDPENGAL)
   2-Dehydro-3-deoxy-L-pentonate ⇌ glycolaldehyde + Pyruvate  (cytosol)
   Genes: WP_001198739.1

2. 2-Dehydro-3-deoxy-D-fuconate glycolaldehyde (DHDOFGA)
   2-Dehydro-3-deoxy-D-fuconate ⇌ (R)-lactaldehyde + Pyruvate  (cytosol)
   Genes: WP_001198739.1

3. lacaldehyde reductase (R-propane-1,2-diol forming) (LCARR), EC 1.1.1.77
   H+ + (R)-lactaldehyde + NADH ⇌ (R)-propane-1,2-diol + NAD+  (cytosol)
   Genes: WP_000009249.1 or SEEN513_RS01050 or WP_000013570.1
   MetaNetX MNXR30684

4. Lacaldehyde reductase (R-propane-1,2-diol forming), NADPH (LCARRy), EC 1.1.1.21
   H+ + (R)-lactaldehyde + NADPH ⇌ (R)-propane-1,2-diol + NADP+  (cytosol)
   Genes: SEEN513_RS05740
   MetaNetX MNXR15079

5. arabinose-5-phosphate isomerase (A5PISO), EC 5.3.1.13
   D-ribulose 5-phosphate(2-) ⇌ D-Arabinose 5-phosphate  (cytosol)
   Genes: SEEN513_RS23845 or (SEEN513_RS00810 or SEEN513_RS00805)
   MetaNetX MNXR300

6. ATP:D-arabinose 5-phosphotransferase (ARABDPT)
   D-Arabinose + ATP ⇌ ADP + D-Arabinose 5-phosphate + H+  (cytosol)
   Genes: SEEN513_RS21195
   MetaNetX MNXR8073

7. altronate hydrolase (ALTRH), EC 4.2.1.7
   D-Altronate → 2-Dehydro-3-deoxy-D-gluconate + H2O  (cytosol)
   Genes: SEEN513_RS13540
   MetaNetX MNXR686

8. 2-dehydro-3-deoxygluconokinase (DDGLK), EC 2.7.1.178, 2.7.1.45
   2-Dehydro-3-deoxy-D-gluconate + ATP → 2-Dehydro-3-deoxy-D-gluconate 6-phosphate + ADP + H+  (cytosol)
   Genes: SEEN513_RS22335

9. 2-deoxy-D-gluconate 3-dehydrogenase (DGC3D2)
   2-Dehydro-3-deoxy-D-gluconate + NAD+ ⇌ 2,5-Diketo-3-deoxy-D-gluconate + H+ + NADH  (cytosol)
   Genes: WP_000602491.1 or SEEN513_RS00815

10. L-arabinose isomerase (ARAI), EC 5.3.1.4
   L-arabinose ⇌ L-Ribulose  (cytosol)
   Genes: (WP_000151691.1 or SEEN513_RS16465) or (SEEN513_RS05555 or SEEN513_RS19785 or SEEN513_RS05435 or SEEN513_RS09015 or WP_001170623.1)
   MetaNetX MNXR5440

11. 2-deoxy-D-gluconate 3-dehydrogenase (DOGDH)
   2-Deoxy-D-gluconate + NAD+ ⇌ 3-Dehydro-2-deoxy-D-gluconate + H+ + NADH  (cytosol)
   Genes: SEEN513_RS00815 or WP_000602491.1

12. D ribose aldose ketose isomerase (DRIBI)
   D-ribose ⇌ D-ribulose  (cytosol)
   Genes: SEEN513_RS07595
   MetaNetX MNXR71594

13. GDP-4-keto-6-deoxy-D-mannose Epimerase (GDPKDME)
   GDP-4-dehydro-6-deoxy-alpha-D-mannose(2-) ⇌ GDP-4-keto-6-L-deoxygalactose  (cytosol)
   Genes: WP_001041685.1

14. GDP-4-keto-6-L-deoxygalactose Reductase (KDOGALR)
   GDP-4-keto-6-L-deoxygalactose + H+ + NADPH ⇌ GDP-L-fucose(2-) + NADP+  (cytosol)
   Genes: WP_001041685.1

15. L-Galactono-1,4-lactone:oxygen 3-oxidoreductase (GLACOR)
   L-Galactono-1,4-lactone + O2 ⇌ L-ascorbate + Hydrogen peroxide + H+  (cytosol)
   Genes: WP_000853982.1

16. D-Gluconate:NAD+ 5-oxidoreductase (GLCNOR)
   D-gluconate + NAD+ ⇌ 5-Dehydro-D-gluconate + H+ + NADH  (cytosol)
   Genes: WP_000998685.1

17. D-Galactono-1,4-lactone hydroxyacylhydrolase (GLHAH)
   gamma-D-Galactonolactone + H2O ⇌ D-Galactonate + H+  (cytosol)
   Genes: WP_000365078.1 or WP_000560527.1

18. ATP:D-galacturonate 1-phosphotransferase (GLRNTPT)
   ATP + D-Galacturonate ⇌ ADP + D-Galacturonate 1-phosphate  (cytosol)
   Genes: WP_000132080.1

19. glucuronate isomerase (D-glucuronate) (GUI1), EC 5.3.1.12
   D-glucuronate ⇌ D-Fructuronate  (cytosol)
   Genes: WP_000190180.1 or SEEN513_RS24950
   MetaNetX MNXR2849

20. Mannonate oxidoreductase (MANAO), EC 1.1.1.57
   D-Mannonate + NAD+ ⇌ D-Fructuronate + H+ + NADH  (cytosol)
   Genes: (SEEN513_RS24955 or SEEN513_RS25240 or SEEN513_RS08795) or WP_000437129.1
   MetaNetX MNXR3421

21. glucuronate isomerase (D-galacturonate) (GUI2), EC 5.3.1.12
   D-Galacturonate ⇌ D-Tagaturonate  (cytosol)
   Genes: WP_000190180.1 or SEEN513_RS24950
   MetaNetX MNXR84894

22. 3-keto-L-gulonate 6-phosphate decarboxylase (KG6PDC), EC 4.1.1.85
   3-keto-L-gulonate-6-phosphate + H+ → CO2 + L-Xylulose 5-phosphate  (cytosol)
   Genes: SEEN513_RS18070
   MetaNetX MNXR3177

23. L-ribulose-5-phosphate 3-epimerase (RB5PE), EC 5.1.3.22, 5.-.-.-
   L-Ribulose 5-phosphate ⇌ L-Xylulose 5-phosphate  (cytosol)
   Genes: 796732.3.1110_38.peg or 796732.3.1730_38.peg or 796732.3.3660_38.peg
   MetaNetX MNXR5347

24. D-mannonate hydrolyase (MNNH), EC 4.2.1.8
   D-Mannonate → 2-Dehydro-3-deoxy-D-gluconate + H2O  (cytosol)
   Genes: WP_000815479.1 or SEEN513_RS24960
   MetaNetX MNXR3617

25. ATP:D-ribulose-5-phosphate 1-phosphotransferase (PRKIN), EC 2.7.1.19
   ATP + D-ribulose 5-phosphate(2-) ⇌ ADP + H+ + D-Ribulose 1,5-bisphosphate  (cytosol)
   Genes: WP_001274690.1 or SEEN513_RS17130
   MetaNetX MNXR8268

26. L-ribulose-phosphate 4-epimerase (RBP4E), EC 5.1.3.4
   L-Ribulose 5-phosphate ⇌ D-xylulose 5-phosphate(2-)  (cytosol)
   Genes: WP_000888689.1 or SEEN513_RS16470 or WP_000893167.1
   MetaNetX MNXR4588

27. Rhamnulokinase (RMK2), EC 2.7.1.5
   ATP + L-xylulose ⇌ ADP + H+ + L-Xylulose 1-phosphate  (cytosol)
   Genes: WP_000143957.1 or SEEN513_RS20115
   MetaNetX MNXR73818

28. UDP galactose:undecaprenyl-phosphate galactose phosphotransferase (UCPGPT)
   Undecaprenyl phosphate + UDP-D-galactose(2-) ⇌ alpha-D-Galactosyl-diphosphoundecaprenol + UMP  (cytosol)
   Genes: SEEN513_RS05565

29. UDP-glucose 4,6-hydro-lyase (UDP-4-dehydro-6-deoxy-D-glucose-forming) (UDPG46HL)
   UDPglucose ⇌ H2O + UDP-4-dehydro-6-deoxy-D-glucose  (cytosol)
   Genes: WP_000815479.1 or SEEN513_RS24960

30. UDPglucoseNAD+ oxidoreductase (UDPGDr), EC 1.1.1.22
   H2O + 2 NAD+ + UDPglucose ⇌ 3 H+ + 2 NADH + UDP-D-glucuronate  (cytosol)
   Genes: SEEN513_RS05580 or WP_000704825.1
   MetaNetX MNXR70030

31. xylose isomerase (XYLI1), EC 5.3.1.5
   aldehydo-D-xylose ⇌ D-xylulose  (cytosol)
   Genes: (SEEN513_RS22080 or WP_001149561.1) or (WP_000790036.1 or SEEN513_RS19000)
   MetaNetX MNXR93714

32. 3-Dehydro-L-gulonate:NAD+ 2-oxidoreductase (3DGUR), EC 1.1.1.130
   3-dehydro-L-gulonate + NADP+ ⇌ (4R,5S)-4,5,6-trihydroxy-2,3-dioxohexanoate + H+ + NADPH  (cytosol)
   Genes: SEEN513_RS22040 or SEEN513_RS22040
   MetaNetX MNXR5409

33. 2,3 dioxo-L-gulonate reductase (DOGULNR), EC 1.1.1.-
   (4R,5S)-4,5,6-trihydroxy-2,3-dioxohexanoate + H+ + NADH → 3-dehydro-L-gulonate + NAD+  (cytosol)
   Genes: SEEN513_RS22040 or SEEN513_RS22040
   MetaNetX MNXR1722

Genes: WP_001198739.1, SEEN513_RS22040, SEEN513_RS23845, SEEN513_RS00810, SEEN513_RS00805, SEEN513_RS13540, SEEN513_RS21195, WP_000151691.1, SEEN513_RS16465, SEEN513_RS05555, SEEN513_RS19785, SEEN513_RS05435, SEEN513_RS09015, WP_001170623.1, SEEN513_RS22335, WP_000602491.1, SEEN513_RS00815, SEEN513_RS07595, WP_001041685.1, WP_000853982.1, WP_000998685.1, WP_000365078.1, WP_000560527.1, WP_000132080.1, WP_000190180.1, SEEN513_RS24950, SEEN513_RS18070, WP_000009249.1, SEEN513_RS01050, WP_000013570.1, SEEN513_RS05740, SEEN513_RS24955, SEEN513_RS25240, SEEN513_RS08795, WP_000437129.1, WP_000815479.1, SEEN513_RS24960, WP_001274690.1, SEEN513_RS17130, 796732.3.1110_38.peg, 796732.3.1730_38.peg, 796732.3.3660_38.peg, WP_000888689.1, SEEN513_RS16470, WP_000893167.1, WP_000143957.1, SEEN513_RS20115, SEEN513_RS05565, SEEN513_RS05580, WP_000704825.1, SEEN513_RS22080, WP_001149561.1, WP_000790036.1, SEEN513_RS19000